Pathway: Microbial metabolism in diverse environments - Lactococcus lactis subsp. lactis KF147
KEGG pathway llk01120
Organism: Lactococcus lactis subsp. lactis KF147 (Prokaryotes > Bacteria > Bacilli > Lactococcus)
Derived from the reference map by orthology, which does not show that the pathway is active here.
Class: Pathway map

## Pentose phosphate pathway, oxidative phase, glucose-6P => ribulose-5P (module M00006, complete in this genome)
1. beta-D-Glucose 6-phosphate <=> D-Glucono-1,5-lactone 6-phosphate. beta-D-Glucose 6-phosphate + NADP+ <=> D-Glucono-1,5-lactone 6-phosphate + NADPH + H+ (R02736, EC 1.1.1.363, 1.1.1.49). Catalysed by glucose-6-phosphate 1-dehydrogenase: zwf (LLKF_2489). Alternatively: beta-D-Glucose 6-phosphate + NAD+ <=> D-Glucono-1,5-lactone 6-phosphate + NADH + H+ (R10907, EC 1.1.1.363). Catalysed by glucose-6-phosphate 1-dehydrogenase: zwf.
2. D-Glucono-1,5-lactone 6-phosphate <=> 6-Phospho-D-gluconate. D-Glucono-1,5-lactone 6-phosphate + H2O <=> 6-Phospho-D-gluconate (R02035, EC 3.1.1.31). Catalysed by 6-phosphogluconolactonase: ywcC (LLKF_2397).
3. 6-Phospho-D-gluconate <=> D-Ribulose 5-phosphate. 6-Phospho-D-gluconate + NADP+ <=> D-Ribulose 5-phosphate + CO2 + NADPH + H+ (R01528, EC 1.1.1.44). Catalysed by 6-phosphogluconate dehydrogenase: gnd (LLKF_0600), gntZ (LLKF_2430). Alternatively: 6-Phospho-D-gluconate + NAD+ <=> D-Ribulose 5-phosphate + CO2 + NADH + H+ (R10221, EC 1.1.1.343). Catalysed by 6-phosphogluconate dehydrogenase: gnd, gntZ.

## Galacturonate degradation, bacteria, galacturonate => pyruvate + glyceraldehyde-3P (module M00631, complete in this genome)
1. D-Galacturonate <=> D-Tagaturonate (R01983, EC 5.3.1.12). Catalysed by glucuronate isomerase: uxaC (LLKF_1710), uxaC (LLKF_1785).
2. D-Tagaturonate <=> D-Altronate. D-Altronate + NAD+ <=> D-Tagaturonate + NADH + H+ (R02555, EC 1.1.1.58). Catalysed by tagaturonate reductase: uxaB (LLKF_1709).
3. D-Altronate <=> 2-Dehydro-3-deoxy-D-gluconate. D-Altronate <=> 2-Dehydro-3-deoxy-D-gluconate + H2O (R01540, EC 4.2.1.7). Catalysed by altronate hydrolase: uxaA (LLKF_1708).
4. 2-Dehydro-3-deoxy-D-gluconate <=> 2-Dehydro-3-deoxy-6-phospho-D-gluconate. ATP + 2-Dehydro-3-deoxy-D-gluconate <=> ADP + 2-Dehydro-3-deoxy-6-phospho-D-gluconate (R01541, EC 2.7.1.45). Catalysed by 2-dehydro-3-deoxygluconokinase: kdgK (LLKF_1706), kdgK (LLKF_1784).
5. 2-Dehydro-3-deoxy-6-phospho-D-gluconate <=> Pyruvate + D-Glyceraldehyde 3-phosphate. 2-Dehydro-3-deoxy-6-phospho-D-gluconate <=> D-Glyceraldehyde 3-phosphate + Pyruvate (R05605, EC 4.1.2.14). Catalysed by 2-dehydro-3-deoxyphosphogluconate aldolase / (4S)-4-hydroxy-2-oxoglutarate aldolase: kdgA (LLKF_1705), kdgA (LLKF_1783).

## Phosphate acetyltransferase-acetate kinase pathway, acetyl-CoA => acetate (module M00579, complete in this genome)
1. Acetyl-CoA <=> Acetyl phosphate. Acetyl-CoA + Orthophosphate <=> CoA + Acetyl phosphate (R00230, EC 2.3.1.8). Catalysed by phosphate acetyltransferase: eutD (LLKF_1817).
2. Acetyl phosphate <=> Acetate. ATP + Acetate <=> ADP + Acetyl phosphate (R00315, EC 2.7.2.1). Catalysed by acetate kinase: ackA (LLKF_2198), ackA (LLKF_2199).

## Pentose phosphate pathway (Pentose phosphate cycle) (module M00004, partly present)
1. beta-D-Glucose 6-phosphate <=> D-Glucono-1,5-lactone 6-phosphate. Reaction R02736 (zwf), as in step 1 of module M00006. Alternatively: Reaction R10907 (zwf), as in step 1 of module M00006.
2. D-Glucono-1,5-lactone 6-phosphate <=> 6-Phospho-D-gluconate. Reaction R02035 (ywcC), as in step 2 of module M00006.
3. 6-Phospho-D-gluconate <=> D-Ribulose 5-phosphate. Reaction R01528 (gnd, gntZ), as in step 3 of module M00006. Alternatively: Reaction R10221 (gnd, gntZ), as in step 3 of module M00006.
4. D-Ribulose 5-phosphate <=> D-Xylulose 5-phosphate (R01529, EC 5.1.3.1). Catalysed by ribulose-phosphate 3-epimerase: rpe (LLKF_2118).
5. From the product of step 3: D-Ribulose 5-phosphate <=> D-Ribose 5-phosphate. D-Ribose 5-phosphate <=> D-Ribulose 5-phosphate (R01056, EC 5.3.1.6). Catalysed by ribose 5-phosphate isomerase A: rpiA (LLKF_0667), rpiA (LLKF_2500).
6. D-Ribose 5-phosphate + D-Xylulose 5-phosphate <=> Sedoheptulose 7-phosphate + D-Glyceraldehyde 3-phosphate. Sedoheptulose 7-phosphate + D-Glyceraldehyde 3-phosphate <=> D-Ribose 5-phosphate + D-Xylulose 5-phosphate (R01641, EC 2.2.1.1). Catalysed by transketolase: tkt (LLKF_1779).
7. Sedoheptulose 7-phosphate + D-Glyceraldehyde 3-phosphate <=> D-Erythrose 4-phosphate + D-Fructose 6-phosphate. Reaction R08575. No gene is listed for this step.
8. D-Erythrose 4-phosphate + D-Xylulose 5-phosphate <=> D-Fructose 6-phosphate + D-Glyceraldehyde 3-phosphate. D-Fructose 6-phosphate + D-Glyceraldehyde 3-phosphate <=> D-Erythrose 4-phosphate + D-Xylulose 5-phosphate (R01067, EC 2.2.1.1). Catalysed by transketolase: tkt.
9. D-Fructose 6-phosphate <=> alpha-D-Glucose 6-phosphate. alpha-D-Glucose 6-phosphate <=> D-Fructose 6-phosphate (R13199, EC 5.3.1.9). Catalysed by glucose-6-phosphate isomerase: pgi (LLKF_2414).
10. alpha-D-Glucose 6-phosphate <=> beta-D-Glucose 6-phosphate (R02739, EC 5.3.1.9). Catalysed by glucose-6-phosphate isomerase: pgi.

## Reductive pentose phosphate cycle (Calvin cycle) (module M00165, partly present)
1. CO2 + D-Ribulose 1,5-bisphosphate <=> 3-Phospho-D-glycerate. Reaction R00024. No gene is listed for this step.
2. 3-Phospho-D-glycerate <=> 3-Phospho-D-glyceroyl phosphate. ATP + 3-Phospho-D-glycerate <=> ADP + 3-Phospho-D-glyceroyl phosphate (R01512, EC 2.7.2.3). Catalysed by phosphoglycerate kinase: pgk (LLKF_0242).
3. 3-Phospho-D-glyceroyl phosphate <=> D-Glyceraldehyde 3-phosphate. D-Glyceraldehyde 3-phosphate + Orthophosphate + NAD+ <=> 3-Phospho-D-glyceroyl phosphate + NADH + H+ (R01061, EC 1.2.1.12). Catalysed by glyceraldehyde 3-phosphate dehydrogenase (phosphorylating): gapA (LLKF_0537), gapB (LLKF_2514).
4. D-Glyceraldehyde 3-phosphate <=> Glycerone phosphate (R01015, EC 5.3.1.1). Catalysed by triosephosphate isomerase (TIM): tpiA (LLKF_1159).
5. D-Glyceraldehyde 3-phosphate + Glycerone phosphate <=> D-Fructose 1,6-bisphosphate. D-Fructose 1,6-bisphosphate <=> Glycerone phosphate + D-Glyceraldehyde 3-phosphate (R01068, EC 4.1.2.13). Catalysed by fructose-bisphosphate aldolase, class II: fbaA (LLKF_2102).
6. D-Fructose 1,6-bisphosphate <=> D-Fructose 6-phosphate. D-Fructose 1,6-bisphosphate + H2O <=> D-Fructose 6-phosphate + Orthophosphate (R00762, EC 3.1.3.11). Catalysed by fructose-1,6-bisphosphatase III: fbp (LLKF_0253), fbp (LLKF_2269).
7. D-Fructose 6-phosphate + D-Glyceraldehyde 3-phosphate <=> D-Erythrose 4-phosphate + D-Xylulose 5-phosphate. Reaction R01067 (tkt), as in step 8 of module M00004.
8. D-Erythrose 4-phosphate + Glycerone phosphate <=> Sedoheptulose 1,7-bisphosphate. Sedoheptulose 1,7-bisphosphate <=> Glycerone phosphate + D-Erythrose 4-phosphate (R01829, EC 4.1.2.13). Catalysed by fructose-bisphosphate aldolase, class II: fbaA.
9. From the product of step 7: D-Erythrose 4-phosphate + D-Fructose 6-phosphate <=> Sedoheptulose 7-phosphate + D-Glyceraldehyde 3-phosphate. Reaction R08575. No gene is listed for this step.
10. From the product of step 8: Sedoheptulose 1,7-bisphosphate <=> Sedoheptulose 7-phosphate. Reaction R01845. No gene is listed for this step.
11. Sedoheptulose 7-phosphate + D-Glyceraldehyde 3-phosphate <=> D-Ribose 5-phosphate + D-Xylulose 5-phosphate. Reaction R01641 (tkt), as in step 6 of module M00004.
12. D-Ribose 5-phosphate <=> D-Ribulose 5-phosphate. Reaction R01056 (rpiA), as in step 5 of module M00004.
13. From the product of step 11: D-Xylulose 5-phosphate <=> D-Ribulose 5-phosphate. Reaction R01529 (rpe), as in step 4 of module M00004.
14. D-Ribulose 5-phosphate <=> D-Ribulose 1,5-bisphosphate. Reaction R01523. No gene is listed for this step.

## Further reactions
  Acetyl-CoA <=> Malonyl-CoA. ATP + Acetyl-CoA + HCO3- <=> ADP + Orthophosphate + Malonyl-CoA (R00742, EC 6.4.1.2). Catalysed by acetyl-CoA carboxylase, biotin carboxylase subunit: accC (LLKF_0798); acetyl-CoA carboxylase carboxyl transferase subunit alpha: accA (LLKF_0800); acetyl-CoA carboxylase carboxyl transferase subunit beta: accD (LLKF_0799); acetyl-CoA carboxylase biotin carboxyl carrier protein: accB (LLKF_0796).
  Acetoacetyl-CoA <=> Acetyl-CoA. 2 Acetyl-CoA <=> CoA + Acetoacetyl-CoA (R00238, EC 2.3.1.9). Catalysed by acetyl-CoA C-acetyltransferase: thiL (LLKF_1695), fadA (LLKF_1956).
  Catechol <=> 2-Hydroxymuconate semialdehyde. Catechol + Oxygen <=> 2-Hydroxymuconate semialdehyde (R00816, EC 1.13.11.2). Catalysed by catechol 2,3-dioxygenase: LLKF_0912.
  2-Hydroxymuconate <=> gamma-Oxalocrotonate (R03966, EC 5.3.2.6). Catalysed by 4-oxalocrotonate tautomerase: xylH (LLKF_0553).
  Acetaldehyde <=> Acetyl-CoA. Acetaldehyde + CoA + NAD+ <=> Acetyl-CoA + NADH + H+ (R00228, EC 1.2.1.10). Catalysed by acetaldehyde dehydrogenase / alcohol dehydrogenase: adhE (LLKF_2398).
  4-Methylcatechol <=> 2-Hydroxy-5-methyl-cis,cis-muconic semialdehyde. 4-Methylcatechol + Oxygen <=> 2-Hydroxy-5-methyl-cis,cis-muconic semialdehyde (R05295, EC 1.13.11.2). Catalysed by catechol 2,3-dioxygenase: LLKF_0912.
  2-Hydroxy-5-methyl-cis,cis-muconate <=> 2-Oxo-5-methyl-cis-muconate (R05389, EC 5.3.2.6). Catalysed by 4-oxalocrotonate tautomerase: xylH.
  Acetyl-CoA <=> Pyruvate. 2 Reduced ferredoxin + Acetyl-CoA + CO2 + 2 H+ <=> 2 Oxidized ferredoxin + Pyruvate + CoA (R01196, EC 1.2.7.1). Catalysed by pyruvate-ferredoxin/flavodoxin oxidoreductase: nifJ (LLKF_0474).
  Acetyl-CoA <=> Pyruvate. Pyruvate + CoA + Oxidized flavodoxin <=> Acetyl-CoA + CO2 + Reduced flavodoxin (R10866, EC 1.2.8.1). Catalysed by pyruvate-ferredoxin/flavodoxin oxidoreductase: nifJ.
  Pyruvate <=> Oxaloacetate. ATP + Pyruvate + HCO3- <=> ADP + Orthophosphate + Oxaloacetate (R00344, EC 6.4.1.1). Catalysed by pyruvate carboxylase: pycA (LLKF_0645).
  2-Oxoglutarate <=> Isocitrate. Isocitrate + NADP+ <=> 2-Oxoglutarate + CO2 + NADPH + H+ (R00267, EC 1.1.1.42). Catalysed by isocitrate dehydrogenase: icd (LLKF_0648).
  Isocitrate <=> cis-Aconitate. Isocitrate <=> cis-Aconitate + H2O (R01900, EC 4.2.1.3). Catalysed by aconitate hydratase: citB (LLKF_0647).
  cis-Aconitate <=> Citrate. Citrate <=> cis-Aconitate + H2O (R01325, EC 4.2.1.3). Catalysed by aconitate hydratase: citB.
  Oxaloacetate + Acetyl-CoA <=> Citrate. Citrate + CoA <=> Acetyl-CoA + H2O + Oxaloacetate (R00351, EC 2.3.3.1, 2.3.3.5). Catalysed by citrate synthase: gltA (LLKF_0646).
  Isocitrate <=> Oxalosuccinate. Isocitrate + NADP+ <=> Oxalosuccinate + NADPH + H+ (R01899, EC 1.1.1.42). Catalysed by isocitrate dehydrogenase: icd.
  Oxalosuccinate <=> 2-Oxoglutarate. Oxalosuccinate <=> 2-Oxoglutarate + CO2 (R00268, EC 1.1.1.42). Catalysed by isocitrate dehydrogenase: icd.
  2-Oxoglutarate <=> L-Glutamate. L-Glutamate + NADP+ + H2O <=> 2-Oxoglutarate + Ammonia + NADPH + H+ (R00248, EC 1.4.1.13). Catalysed by glutamate synthase (NADPH) large chain: gltB (LLKF_1352); glutamate synthase (NADPH) small chain: gltD (LLKF_1351).
  Glycine <=> L-Serine. 5,10-Methylenetetrahydrofolate + Glycine + H2O <=> Tetrahydrofolate + L-Serine (R00945, EC 2.1.2.1). Catalysed by glycine hydroxymethyltransferase: glyA (LLKF_0579).
  Hydroxypyruvate <=> D-Glycerate. D-Glycerate + NAD+ <=> Hydroxypyruvate + NADH + H+ (R01388, EC 1.1.1.29). Catalysed by glycerate dehydrogenase: LLKF_2278.
  2-Phospho-D-glycerate <=> Phosphoenolpyruvate. 2-Phospho-D-glycerate <=> Phosphoenolpyruvate + H2O (R00658, EC 4.2.1.11). Catalysed by enolase 1/2/3: enoA (LLKF_0273), enoB (LLKF_0634).
  Formate + Tetrahydrofolate <=> 10-Formyltetrahydrofolate. Tetrahydrofolate + Formate + ATP <=> ADP + Orthophosphate + 10-Formyltetrahydrofolate (R00943, EC 6.3.4.3). Catalysed by formate--tetrahydrofolate ligase: fhs (LLKF_0963).
  10-Formyltetrahydrofolate <=> 5,10-Methenyltetrahydrofolate. 5,10-Methenyltetrahydrofolate + H2O <=> 10-Formyltetrahydrofolate + H+ (R01655, EC 3.5.4.9). Catalysed by methylenetetrahydrofolate dehydrogenase (NADP+) / methenyltetrahydrofolate cyclohydrolase: folD (LLKF_0872).
  5,10-Methenyltetrahydrofolate <=> 5,10-Methylenetetrahydrofolate. 5,10-Methylenetetrahydrofolate + NADP+ <=> 5,10-Methenyltetrahydrofolate + NADPH (R01220, EC 1.5.1.5). Catalysed by methylenetetrahydrofolate dehydrogenase (NADP+) / methenyltetrahydrofolate cyclohydrolase: folD.
  5,10-Methylenetetrahydrofolate <=> 5-Methyltetrahydrofolate. 5-Methyltetrahydrofolate + NAD+ <=> 5,10-Methylenetetrahydrofolate + NADH + H+ (R07168, EC 1.5.1.54). Catalysed by methylenetetrahydrofolate reductase (NADH): metF (LLKF_1319).
  Cadaverine <=> 5-Aminopentanal. Cadaverine + 2-Oxoglutarate <=> 5-Aminopentanal + L-Glutamate (R12214, EC 2.6.1.82). Catalysed by putrescine aminotransferase: LLKF_1589.
  L-Aspartate <=> 4-Phospho-L-aspartate. ATP + L-Aspartate <=> ADP + 4-Phospho-L-aspartate (R00480, EC 2.7.2.4). Catalysed by aspartate kinase: thrA (LLKF_0760).
  4-Phospho-L-aspartate <=> L-Aspartate 4-semialdehyde. L-Aspartate 4-semialdehyde + Orthophosphate + NADP+ <=> 4-Phospho-L-aspartate + NADPH + H+ (R02291, EC 1.2.1.11). Catalysed by aspartate-semialdehyde dehydrogenase: asd (LLKF_1775).
  Ascorbate <=> L-Ascorbate 6-phosphate. Protein N(pi)-phospho-L-histidine + Ascorbate <=> Protein histidine + L-Ascorbate 6-phosphate (R07671, EC 2.7.1.194). Catalysed by ascorbate PTS system EIIB component: LLKF_1781; ascorbate PTS system EIIC component: LLKF_1780.
  L-Ribulose 5-phosphate <=> D-Xylulose 5-phosphate (R05850, EC 5.1.3.4). Catalysed by L-ribulose-5-phosphate 4-epimerase: araD (LLKF_1617).
  D-Fructose 6-phosphate <=> D-Fructose 1,6-bisphosphate. ATP + D-Fructose 6-phosphate <=> ADP + D-Fructose 1,6-bisphosphate (R00756, EC 2.7.1.11). Catalysed by 6-phosphofructokinase 1: pfkA (LLKF_1424).
  (Z)-But-2-ene-1,2,3-tricarboxylate <=> (2S,3R)-3-Hydroxybutane-1,2,3-tricarboxylate. (2S,3R)-3-Hydroxybutane-1,2,3-tricarboxylate <=> (Z)-But-2-ene-1,2,3-tricarboxylate + H2O (R04425, EC 4.2.1.99). Catalysed by aconitate hydratase A / 2-methylisocitrate dehydratase: citB.
  Glycolate <=> Glyoxylate. Glycolate + NAD+ <=> Glyoxylate + NADH + H+ (R00717, EC 1.1.1.29). Catalysed by glycerate dehydrogenase: LLKF_2278.
  Pyruvate <=> Phosphoenolpyruvate. ATP + Pyruvate <=> ADP + Phosphoenolpyruvate (R00200, EC 2.7.1.40). Catalysed by pyruvate kinase: pyk (LLKF_0097), pyk (LLKF_1423).
  Pyruvate <=> Acetyl-CoA. Pyruvate + CoA + NAD+ <=> Acetyl-CoA + CO2 + NADH + H+ (R00209, EC 1.2.1.104). Catalysed by pyruvate dehydrogenase E1 component subunit alpha: pdhA (LLKF_0038); pyruvate dehydrogenase E1 component subunit beta: pdhB (LLKF_0037); dihydrolipoyl dehydrogenase: pdhD (LLKF_0035); pyruvate dehydrogenase E2 component (dihydrolipoyllysine-residue acetyltransferase): pdhC (LLKF_0036).
  Pyruvate <=> Acetyl-CoA. Acetyl-CoA + Formate <=> CoA + Pyruvate (R00212, EC 2.3.1.54). Catalysed by formate C-acetyltransferase: pfl (LLKF_0640).
  L-Glutamate <=> L-Glutamine. 2 L-Glutamate + NADP+ <=> L-Glutamine + 2-Oxoglutarate + NADPH + H+ (R00114, EC 1.4.1.13). Catalysed by glutamate synthase (NADPH) large chain: gltB; glutamate synthase (NADPH) small chain: gltD.
  2-Oxoglutarate <=> Succinyl-CoA. 2-Oxoglutarate + CoA + NAD+ <=> Succinyl-CoA + CO2 + NADH + H+ (R08549, EC 1.2.1.105). Catalysed by dihydrolipoyl dehydrogenase: pdhD.
  L-Glutamate <=> 4-Aminobutanoate. L-Glutamate <=> 4-Aminobutanoate + CO2 (R00261, EC 4.1.1.15). Catalysed by glutamate decarboxylase: gadB (LLKF_1356).
  3-Phospho-D-glycerate <=> 3-Phosphonooxypyruvate. 3-Phospho-D-glycerate + NAD+ <=> 3-Phosphonooxypyruvate + NADH + H+ (R01513, EC 1.1.1.95). Catalysed by D-3-phosphoglycerate dehydrogenase / 2-oxoglutarate reductase: serA (LLKF_0582).
  D-Fructose 6-phosphate <=> D-Erythrose 4-phosphate. D-Fructose 6-phosphate + Orthophosphate <=> Acetyl phosphate + D-Erythrose 4-phosphate + H2O (R00761, EC 4.1.2.22). Catalysed by xylulose-5-phosphate/fructose-6-phosphate phosphoketolase: ptk (LLKF_1615).
  D-Ribose 5-phosphate <=> 5-Phospho-alpha-D-ribose 1-diphosphate. ATP + D-Ribose 5-phosphate <=> AMP + 5-Phospho-alpha-D-ribose 1-diphosphate (R01049, EC 2.7.6.1). Catalysed by ribose-phosphate pyrophosphokinase: prsA (LLKF_0832), prsB (LLKF_2050).
  L-Serine <=> O-Acetyl-L-serine. L-Serine + Acetyl-CoA <=> O-Acetyl-L-serine + CoA (R00586, EC 2.3.1.30). Catalysed by serine O-acetyltransferase: cysE (LLKF_2046).
  Hydrogen sulfide + O-Acetyl-L-serine <=> Acetate + L-Cysteine. O-Acetyl-L-serine + Hydrogen sulfide <=> L-Cysteine + Acetate (R00897, EC 2.5.1.47). Catalysed by cysteine synthase: cysK (LLKF_0518), cysK (LLKF_0802).
  L-Serine <=> 5,10-Methylenetetrahydromethanopterin. L-Serine + 5,6,7,8-Tetrahydromethanopterin <=> 5,10-Methylenetetrahydromethanopterin + Glycine + H2O (R09099, EC 2.1.2.1). Catalysed by glycine hydroxymethyltransferase: glyA.
  2-Phospho-D-glycerate <=> 3-Phospho-D-glycerate (R01518, EC 5.4.2.11). Catalysed by 2,3-bisphosphoglycerate-dependent phosphoglycerate mutase: pmg (LLKF_0391), yrgI (LLKF_1885).
  alpha-D-Glucose 6-phosphate <=> beta-D-Fructose 6-phosphate (R02740, EC 5.3.1.9). Catalysed by glucose-6-phosphate isomerase: pgi.
  2,3-Dihydroxytoluene <=> 2-Hydroxy-6-keto-2,4-heptadienoate. 2,3-Dihydroxytoluene + Oxygen <=> 2-Hydroxy-6-keto-2,4-heptadienoate (R04089, EC 1.13.11.2). Catalysed by catechol 2,3-dioxygenase: LLKF_0912.
  D-Gluconic acid <=> 6-Phospho-D-gluconate. ATP + D-Gluconic acid <=> ADP + 6-Phospho-D-gluconate (R01737, EC 2.7.1.12). Catalysed by gluconokinase: gntK (LLKF_2429).
  L-Aspartate 4-semialdehyde <=> (2S,4S)-4-Hydroxy-2,3,4,5-tetrahydrodipicolinate. L-Aspartate 4-semialdehyde + Pyruvate <=> (2S,4S)-4-Hydroxy-2,3,4,5-tetrahydrodipicolinate + H2O (R10147, EC 4.3.3.7). Catalysed by 4-hydroxy-tetrahydrodipicolinate synthase: LLKF_1279, dapA (LLKF_1772).
  Ammonia <=> L-Glutamine. ATP + L-Glutamate + Ammonia <=> ADP + Orthophosphate + L-Glutamine (R00253, EC 6.3.1.2). Catalysed by glutamine synthetase: glnA (LLKF_2470).
  Acrylic acid <=> Acrylamide. Acrylic acid + Ammonia <=> Acrylamide + H2O (R05551, EC 3.5.1.4). Catalysed by amidase: ybgE (LLKF_0159).
  3'-Phosphoadenylyl sulfate <=> Adenylyl sulfate. 3'-Phosphoadenylyl sulfate + H2O <=> Adenylyl sulfate + Orthophosphate (R00508, EC 3.1.3.7). Catalysed by bifunctional oligoribonuclease and PAP phosphatase NrnA: yheB (LLKF_0755).
  O-Succinyl-L-homoserine + Hydrogen sulfide <=> L-Homocysteine + Succinate (R01288, EC 2.5.1.48). Catalysed by cystathionine gamma-synthase: cgs (LLKF_2111).
  Carbamoyl phosphate <=> Ammonia + CO2. ATP + Ammonia + HCO3- <=> ADP + Carbamoyl phosphate + H2O (R00150, EC 2.7.2.2). Catalysed by carbamate kinase: arcC (LLKF_1859), arcC (LLKF_2219), arcC (LLKF_2220).
  D-Glucose 1-phosphate <=> UDP-glucose. UTP + D-Glucose 1-phosphate <=> Diphosphate + UDP-glucose (R00289, EC 2.7.7.9). Catalysed by UTP--glucose-1-phosphate uridylyltransferase: hasC (LLKF_1430).
  O-Phospho-L-serine <=> L-Serine. O-Phospho-L-serine + H2O <=> L-Serine + Orthophosphate (R00582, EC 3.1.3.3). Catalysed by phosphoserine phosphatase: serB (LLKF_0583).
  Ethanol <=> Acetaldehyde. Ethanol + NAD+ <=> Acetaldehyde + NADH + H+ (R00754, EC 1.1.1.1). Catalysed by acetaldehyde dehydrogenase / alcohol dehydrogenase: adhE; alcohol dehydrogenase, propanol-preferring: adhA (LLKF_1981).
  D-Fructose 1-phosphate <=> Glycerone phosphate. D-Fructose 1-phosphate <=> Glycerone phosphate + D-Glyceraldehyde (R02568, EC 4.1.2.13). Catalysed by fructose-bisphosphate aldolase, class II: fbaA.
  D-Glucose 1-phosphate <=> alpha-D-Glucose. D-Glucose 1-phosphate + H2O <=> alpha-D-Glucose + Orthophosphate (R00947, EC 3.1.3.10). Catalysed by glucose-1-phosphatase: ybbC (LLKF_0077).
  alpha-D-Glucose <=> beta-D-Glucose (R01602, EC 5.1.3.3). Catalysed by aldose 1-epimerase: xylM (LLKF_1627), galM (LLKF_2168).
  beta-D-Glucose <=> beta-D-Glucose 6-phosphate. ATP + beta-D-Glucose <=> ADP + beta-D-Glucose 6-phosphate (R01600, EC 2.7.1.2). Catalysed by glucokinase: glk (LLKF_2211).
  alpha-D-Glucose <=> alpha-D-Glucose 6-phosphate. ATP + alpha-D-Glucose <=> ADP + alpha-D-Glucose 6-phosphate (R01786, EC 2.7.1.2). Catalysed by glucokinase: glk.
  Butanal <=> Butanoyl-CoA. Butanal + CoA + NAD+ <=> Butanoyl-CoA + NADH + H+ (R01172, EC 1.2.1.10). Catalysed by acetaldehyde dehydrogenase / alcohol dehydrogenase: adhE.
  Benzoyl phosphate <=> Benzoate. Benzoyl phosphate + H2O <=> Benzoate + Orthophosphate (R01421, EC 3.6.1.7). Catalysed by acylphosphatase: yfjC (LLKF_0584).
  D-Glucuronate <=> D-Fructuronate (R01482, EC 5.3.1.12). Catalysed by glucuronate isomerase: uxaC.
  L-Homoserine <=> O-Phospho-L-homoserine. ATP + L-Homoserine <=> ADP + O-Phospho-L-homoserine (R01771, EC 2.7.1.39). Catalysed by homoserine kinase: thrB (LLKF_1186).
  O-Phospho-L-homoserine <=> L-Threonine. O-Phospho-L-homoserine + H2O <=> L-Threonine + Orthophosphate (R01466, EC 4.2.3.1). Catalysed by threonine synthase: thrC (LLKF_2352).
  L-Homoserine <=> L-Aspartate 4-semialdehyde. L-Homoserine + NAD+ <=> L-Aspartate 4-semialdehyde + NADH + H+ (R01773, EC 1.1.1.3). Catalysed by homoserine dehydrogenase: hom (LLKF_1185).
  L-Homoserine <=> L-Aspartate 4-semialdehyde. L-Homoserine + NADP+ <=> L-Aspartate 4-semialdehyde + NADPH + H+ (R01775, EC 1.1.1.3). Catalysed by homoserine dehydrogenase: hom.
  L-Homoserine <=> O-Succinyl-L-homoserine. Succinyl-CoA + L-Homoserine <=> CoA + O-Succinyl-L-homoserine (R01777, EC 2.3.1.46). Catalysed by homoserine O-succinyltransferase/O-acetyltransferase: metA (LLKF_2112).
  (S)-Lactate <=> Pyruvate. (S)-Lactate + NAD+ <=> Pyruvate + NADH + H+ (R00703, EC 1.1.1.27). Catalysed by L-lactate dehydrogenase: ldhB (LLKF_0427), LLKF_0494, ldhX (LLKF_1154), ldhL (LLKF_1422).
  (S)-Lactate <=> (S)-Malate. (S)-Malate <=> (S)-Lactate + CO2 (R11074, EC 4.1.1.101). Catalysed by malolactic enzyme: mleS (LLKF_0928).
  D-Mannonate <=> D-Fructuronate. D-Mannonate + NAD+ <=> D-Fructuronate + NADH + H+ (R02454, EC 1.1.1.57). Catalysed by fructuronate reductase: uxuB (LLKF_1789).
  meso-2,6-Diaminoheptanedioate <=> L-Lysine. meso-2,6-Diaminoheptanedioate <=> L-Lysine + CO2 (R00451, EC 4.1.1.20). Catalysed by diaminopimelate decarboxylase: lysA (LLKF_1350).
  D-Fructose <=> D-Fructose 1-phosphate. Protein N(pi)-phospho-L-histidine + D-Fructose <=> Protein histidine + D-Fructose 1-phosphate (R03232, EC 2.7.1.202). Catalysed by fructose PTS system EIIA component: fptA (LLKF_1701); fructose PTS system EIIB component: fptB (LLKF_1702); fructose PTS system EIIBC or EIIC component: fruA (LLKF_0988), fptC (LLKF_1703).
  2-Carboxy-2,5-dihydro-5-oxofuran-2-acetate <=> 2-Oxo-2,3-dihydrofuran-5-acetate. 2-Carboxy-2,5-dihydro-5-oxofuran-2-acetate <=> 2-Oxo-2,3-dihydrofuran-5-acetate + CO2 (R03470, EC 4.1.1.44). Catalysed by 4-carboxymuconolactone decarboxylase: yphJ (LLKF_1657), pcaC (LLKF_2160).
  O-Phospho-L-serine <=> 3-Phosphonooxypyruvate. O-Phospho-L-serine + 2-Oxoglutarate <=> 3-Phosphonooxypyruvate + L-Glutamate (R04173, EC 2.6.1.52). Catalysed by phosphoserine aminotransferase: serC (LLKF_0581).
  2,3,4,5-Tetrahydrodipicolinate <=> (2S,4S)-4-Hydroxy-2,3,4,5-tetrahydrodipicolinate. 2,3,4,5-Tetrahydrodipicolinate + NAD+ + H2O <=> (2S,4S)-4-Hydroxy-2,3,4,5-tetrahydrodipicolinate + NADH + H+ (R04198, EC 1.17.1.8). Catalysed by 4-hydroxy-tetrahydrodipicolinate reductase: dapB (LLKF_1685).
  2,3,4,5-Tetrahydrodipicolinate <=> (2S,4S)-4-Hydroxy-2,3,4,5-tetrahydrodipicolinate. 2,3,4,5-Tetrahydrodipicolinate + NADP+ + H2O <=> (2S,4S)-4-Hydroxy-2,3,4,5-tetrahydrodipicolinate + NADPH + H+ (R04199, EC 1.17.1.8). Catalysed by 4-hydroxy-tetrahydrodipicolinate reductase: dapB.
  2,3,4,5-Tetrahydrodipicolinate <=> N-Succinyl-2-L-amino-6-oxoheptanedioate. Succinyl-CoA + 2,3,4,5-Tetrahydrodipicolinate + H2O <=> CoA + N-Succinyl-2-L-amino-6-oxoheptanedioate (R04365, EC 2.3.1.117). Catalysed by 2,3,4,5-tetrahydropyridine-2,6-dicarboxylate N-succinyltransferase: ychH (LLKF_0330).
  N-Succinyl-LL-2,6-diaminoheptanedioate <=> N-Succinyl-2-L-amino-6-oxoheptanedioate. N-Succinyl-LL-2,6-diaminoheptanedioate + 2-Oxoglutarate <=> N-Succinyl-2-L-amino-6-oxoheptanedioate + L-Glutamate (R04475, EC 2.6.1.17). Catalysed by acetylornithine/N-succinyldiaminopimelate aminotransferase: argD (LLKF_0819).
  3-Sulfocatechol <=> 2-Hydroxymuconate. 3-Sulfocatechol + Oxygen + H2O <=> 2-Hydroxymuconate + Sulfite (R07795, EC 1.13.11.2). Catalysed by catechol 2,3-dioxygenase: LLKF_0912.
  trans-3-Chloro-2-propene-1-ol <=> trans-3-Chloroallyl aldehyde. trans-3-Chloro-2-propene-1-ol + NAD+ <=> trans-3-Chloroallyl aldehyde + NADH + H+ (R05233, EC 1.1.1.1). Catalysed by acetaldehyde dehydrogenase / alcohol dehydrogenase: adhE; alcohol dehydrogenase, propanol-preferring: adhA.
  cis-3-Chloro-2-propene-1-ol <=> cis-3-Chloroallyl aldehyde. cis-3-Chloro-2-propene-1-ol + NAD+ <=> cis-3-Chloroallyl aldehyde + NADH + H+ (R05234, EC 1.1.1.1). Catalysed by acetaldehyde dehydrogenase / alcohol dehydrogenase: adhE; alcohol dehydrogenase, propanol-preferring: adhA.
  3-Vinylcatechol <=> 2-Hydroxy-6-oxoocta-2,4,7-trienoate. 3-Vinylcatechol + Oxygen <=> 2-Hydroxy-6-oxoocta-2,4,7-trienoate (R05404, EC 1.13.11.2). Catalysed by catechol 2,3-dioxygenase: LLKF_0912.
  4-Chlorocatechol <=> 5-Chloro-2-hydroxymuconic semialdehyde. 4-Chlorocatechol + Oxygen <=> 5-Chloro-2-hydroxymuconic semialdehyde (R05406, EC 1.13.11.2). Catalysed by catechol 2,3-dioxygenase: LLKF_0912.
  D-Mannonate <=> 2-Dehydro-3-deoxy-D-gluconate. D-Mannonate <=> 2-Dehydro-3-deoxy-D-gluconate + H2O (R05606, EC 4.2.1.8). Catalysed by mannonate dehydratase: uxuA (LLKF_1788).
  1-Hydroxymethylnaphthalene <=> 1-Naphthaldehyde. 1-Hydroxymethylnaphthalene + NAD+ <=> 1-Naphthaldehyde + NADH + H+ (R06917, EC 1.1.1.1). Catalysed by acetaldehyde dehydrogenase / alcohol dehydrogenase: adhE; alcohol dehydrogenase, propanol-preferring: adhA.
  (2-Naphthyl)methanol <=> 2-Naphthaldehyde. (2-Naphthyl)methanol + NAD+ <=> 2-Naphthaldehyde + NADH + H+ (R06927, EC 1.1.1.1). Catalysed by acetaldehyde dehydrogenase / alcohol dehydrogenase: adhE; alcohol dehydrogenase, propanol-preferring: adhA.
  2-Phenylacetamide <=> Phenylacetic acid. 2-Phenylacetamide + H2O <=> Phenylacetic acid + Ammonia (R02540, EC 3.5.1.4). Catalysed by amidase: ybgE.
  Benzamide <=> Benzoate. Benzamide + H2O <=> Benzoate + Ammonia (R05590, EC 3.5.1.4). Catalysed by amidase: ybgE.

## Modules complete in this genome
  Pentose phosphate pathway, oxidative phase, glucose-6P => ribulose-5P (M00006)
  Galacturonate degradation, bacteria, galacturonate => pyruvate + glyceraldehyde-3P (M00631)
  Phosphate acetyltransferase-acetate kinase pathway, acetyl-CoA => acetate (M00579)
